One subsystem of AGORA2 Escherichia coli CB7326, a genome-scale metabolic model of Escherichia coli CB7326, version 2.01: 35 reactions and 68 genes.

1. S-(2-Hydroxyacyl)glutathione hydrolase
   H2O + S-(2-Hydroxyacyl)glutathione <-> 2-Hydroxy carboxylate + Reduced glutathione  (cytosol)
   Genes: WP_000286494.1

2. Lactoylglutathione Lyase, EC 4.4.1.5
   Reduced glutathione + methylglyoxal -> (R)-S-lactoylglutathionate(1-)  (cytosol)
   Genes: ECCB7326_RS11720 or WP_001237796.1
   Rhea 19072; KEGG R02530; MetaNetX MNXR100355

3. Hydroxyacylglutathione Hydrolase, EC 3.1.2.6
   H2O + (R)-S-lactoylglutathionate(1-) -> Reduced glutathione + H+ + D-lactate  (cytosol)
   Genes: (ECCB7326_RS00985 or WP_001052715.1) or WP_000286494.1
   Rhea 25248; KEGG R01736; MetaNetX MNXR100353

4. D-Lactate dehydrogenase irreversible, EC 1.1.2.4, 1.1.2.5
   2 Ferricytochrome c + D-lactate -> 2 Ferrocytochrome C + 2 H+ + Pyruvate  (cytosol)
   Genes: ECCB7326_RS05070 or ECCB7326_RS10185 or WP_000097342.1
   MetaNetX MNXR68632

5. 2-aceto-2-hydroxybutanoate synthase, EC 2.2.1.6
   2-Oxobutanoate + H+ + Pyruvate -> (S)-2-Aceto-2-hydroxybutanoate + CO2  (cytosol)
   Genes: WP_000751612.1 or WP_000168421.1
   MetaNetX MNXR76182

6. 4-hydroxy-2-oxohexanoate pyruvate-lyase (propanal-forming)
   Propanal + Pyruvate <-> 4-Hydroxy-2-oxohexanoate  (cytosol)
   Genes: ECCB7326_RS02040 or WP_001013510.1

7. D-Lactate Dehydrogenase, EC 1.1.1.28
   D-lactate + NAD+ <-> H+ + NADH + Pyruvate  (cytosol)
   Genes: (ECCB7326_RS05070 or WP_000097342.1 or ECCB7326_RS10185) or (ECCB7326_RS05070 or ECCB7326_RS10185 or WP_000097342.1)
   Rhea 16372; KEGG R00704; MetaNetX MNXR101037

8. pyruvate formate lyase, EC 2.3.1.54
   CoA + Pyruvate -> Acetyl-CoA + Formate  (cytosol)
   Genes: (ECCB7326_RS25305 or ECCB7326_RS20550) or (ECCB7326_RS04740 or ECCB7326_RS05255 or ECCB7326_RS25310)
   MetaNetX MNXR4175

9. acetaldehyde dehydrogenase (acetylating), EC 1.2.1.10
   Acetaldehyde + CoA + NAD+ <-> Acetyl-CoA + H+ + NADH  (cytosol)
   Genes: WP_000044300.1 or ECCB7326_RS08760 or ECCB7326_RS17100
   MetaNetX MNXR353

10. Acetyl-CoA:carbon-dioxide ligase (ADP-forming), EC 6.4.1.2
   Acetyl-CoA + Carboxybiotin-carboxyl-carrier protein -> Holocarboxylase (biotin covalent bound to Lys residue of apoC) + Malonyl-CoA  (cytosol)
   Genes: ECCB7326_RS00840 and ECCB7326_RS16440
   MetaNetX MNXR48676

11. Pyruvate-flavodoxin oxidoreductase (EC 1.2.7.-), EC 1.2.7.1
   Acetyl-CoA + CO2 + Reduced ferredoxin <-> CoA + Oxidized ferredoxin + H+ + Pyruvate  (cytosol)
   Genes: ECCB7326_RS10170
   MetaNetX MNXR84837

12. pyruvate oxidase, EC 1.2.2.2
   H2O + Pyruvate + Ubiquinone-8 -> Acetate + CO2 + Ubiquinol-8  (cytosol)
   Genes: ECCB7326_RS05020
   MetaNetX MNXR55841

13. acetate kinase, EC 2.7.2.1
   Acetate + ATP <-> Acetyl phosphate + ADP  (cytosol)
   Genes: (WP_000095707.1 or ECCB7326_RS20555 or ECCB7326_RS16340) or (WP_001301837.1 or ECCB7326_RS20555)
   MetaNetX MNXR390

14. acylphosphatase (2), EC 3.6.1.7
   Acetyl phosphate + H2O -> Acetate + H+ + phosphate  (cytosol)
   Genes: ECCB7326_RS05600
   MetaNetX MNXR461

15. Pyrophosphate:acetate phosphotransferase
   Acetate + Diphosphate -> Acetyl phosphate + phosphate  (cytosol)
   Genes: ECCB7326_RS01860 or WP_000661633.1 or WP_000855395.1 or WP_000038002.1 or ECCB7326_RS02940
   MetaNetX MNXR8294

16. phosphotransacetylase, EC 2.3.1.8
   Acetyl-CoA + phosphate <-> Acetyl phosphate + CoA  (cytosol)
   Genes: WP_000582946.1 or ECCB7326_RS16345 or WP_000086716.1
   MetaNetX MNXR4502

17. pyruvate oxidase, EC 1.2.3.3
   H+ + O2 + phosphate + Pyruvate -> Acetyl phosphate + CO2 + Hydrogen peroxide  (cytosol)
   Genes: WP_000815358.1
   MetaNetX MNXR4372

18. Formate-hydrogen lyase, EC 1.2.1.2, 1.12.1.2
   Formate + H+ -> CO2 + Hydrogen  (cytosol)
   MetaNetX MNXR68996

19. D-lactate dehydrogenase, EC 1.1.2.4
   D-lactate + Ubiquinone-8 -> Pyruvate + Ubiquinol-8  (cytosol)
   Genes: ECCB7326_RS10185 or WP_000097342.1 or ECCB7326_RS05070
   MetaNetX MNXR69308

20. aldehyde dehydrogenase (aminoacetaldehyde, nad[c]), EC 1.2.1.3
   Aminoacetaldehyde + H2O + NAD+ <-> Glycine + 2 H+ + NADH  (cytosol)
   Genes: WP_001301920.1 or WP_000153502.1 or WP_000115947.1 or WP_001075665.1 or WP_000048659.1
   MetaNetX MNXR27865

21. (R)-Acetoin racemase
   (R)-Acetoin <-> (S)-Acetoin  (cytosol)
   Genes: ECCB7326_RS21810 or WP_000816280.1

22. 2-Oxogluterate synthase, EC 1.2.4.2, 1.8.1.4, 2.3.1.61
   CO2 + NADH + Succinyl-CoA -> 2-Oxoglutarate + CoA + NAD+  (cytosol)
   Genes: ECCB7326_RS03865 or ECCB7326_RS03870
   MetaNetX MNXR595

23. alcohol dehydrogenase (glycerol), EC 1.1.1.1
   D-Glyceraldehyde + H+ + NADH <-> Glycerol + NAD+  (cytosol)
   Genes: (ECCB7326_RS10605 or ECCB7326_RS01900 or ECCB7326_RS27015 or ECCB7326_RS08760 or ECCB7326_RS23065) or WP_001186359.1
   MetaNetX MNXR68334

24. Alcohol Dehydrogenase (L-Lactaldehyde), EC 1.1.1.21, 1.1.1.6
   (S)-lactaldehyde + NAD+ -> H+ + methylglyoxal + NADH  (cytosol)
   Genes: WP_001186359.1
   KEGG R10715; MetaNetX MNXR95715

25. Lactaldehyde Dehydrogenase, EC 1.2.1.22
   H2O + (S)-lactaldehyde + NAD+ -> 2 H+ + L-lactate + NADH  (cytosol)
   Genes: ECCB7326_RS23055 or ECCB7326_RS10280
   Rhea 14280; KEGG R01446; MetaNetX MNXR101018

26. S lactate acetaldehyde lyase formate forming
   L-lactate -> Acetaldehyde + Formate  (cytosol)
   Genes: ECCB7326_RS27585

27. L-Lactate dehydrogenase, irreversible
   2 Ferricytochrome c + L-lactate -> 2 Ferrocytochrome C + 2 H+ + Pyruvate  (cytosol)
   Genes: ECCB7326_RS23155

28. L-Lactate dehydrogenase (ubiquinone), EC 1.1.2.3
   L-lactate + Ubiquinone-8 -> Pyruvate + Ubiquinol-8  (cytosol)
   Genes: ECCB7326_RS23155
   MetaNetX MNXR55668

29. L-Lactate dehydrogenase (menaquinone), EC 1.1.2.3
   L-lactate + Menaquinone 8 -> Menaquinol 8 + Pyruvate  (cytosol)
   Genes: ECCB7326_RS23155
   MetaNetX MNXR69304

30. Lactaldehyde reductase (glycolaldehyde)
   glycolaldehyde + H+ + NADH <-> 1,2-Ethanediol + NAD+  (cytosol)
   Genes: ECCB7326_RS18820 or WP_000013588.1
   MetaNetX MNXR14888

31. Malic Enzyme (NADP), EC 1.1.1.40
   L-malate + NADP+ -> CO2 + NADPH + Pyruvate  (cytosol)
   Genes: ECCB7326_RS17140
   Rhea 18256; KEGG R00216; MetaNetX MNXR101443

32. Dihydroxyacetone phosphotransferase, EC 2.7.1.121
   glycerone + Phosphoenolpyruvate -> Dihydroxyacetone phosphate + Pyruvate  (cytosol)
   Genes: ECCB7326_RS08530 or ECCB7326_RS08530 or ECCB7326_RS08530 or ECCB7326_RS08535 or ECCB7326_RS08530 or ECCB7326_RS08540
   MetaNetX MNXR1539

33. Methylglyoxal Synthase, EC 4.2.3.3
   Dihydroxyacetone phosphate -> methylglyoxal + phosphate  (cytosol)
   Genes: WP_000424181.1 or ECCB7326_RS05570
   Rhea 17940; KEGG R01016; MetaNetX MNXR101551

34. phosphoenolpyruvate carboxylase, EC 4.1.1.31
   CO2 + H2O + Phosphoenolpyruvate -> H+ + Oxaloacetate + phosphate  (cytosol)
   Genes: WP_001005582.1 or ECCB7326_RS25330

35. Pyrophosphate:oxaloacetate carboxy-lyase (transphosphorylating)
   Oxaloacetate + Diphosphate -> CO2 + Phosphoenolpyruvate + phosphate  (cytosol)
   Genes: ECCB7326_RS19520 or WP_000122080.1
   MetaNetX MNXR6073

Genes: WP_000286494.1, WP_001301920.1, WP_000153502.1, WP_000115947.1, WP_001075665.1, WP_000048659.1, WP_000044300.1, ECCB7326_RS08760, ECCB7326_RS17100, ECCB7326_RS00840, ECCB7326_RS16440, WP_000751612.1, WP_000168421.1, WP_000095707.1, ECCB7326_RS20555, ECCB7326_RS16340, WP_001301837.1, ECCB7326_RS21810, WP_000816280.1, ECCB7326_RS05600, ECCB7326_RS03865, ECCB7326_RS03870, ECCB7326_RS10605, ECCB7326_RS01900, ECCB7326_RS27015, ECCB7326_RS23065, WP_001186359.1, ECCB7326_RS08530, ECCB7326_RS08535, ECCB7326_RS08540, ECCB7326_RS05070, ECCB7326_RS10185, WP_000097342.1, ECCB7326_RS00985, WP_001052715.1, ECCB7326_RS02040, WP_001013510.1, ECCB7326_RS27585, ECCB7326_RS23055, ECCB7326_RS10280, ECCB7326_RS18820, WP_000013588.1, ECCB7326_RS11720, WP_001237796.1, ECCB7326_RS23155, ECCB7326_RS17140, WP_000424181.1, ECCB7326_RS05570, ECCB7326_RS25305, ECCB7326_RS20550, ECCB7326_RS04740, ECCB7326_RS05255, ECCB7326_RS25310, ECCB7326_RS10170, ECCB7326_RS05020, WP_001005582.1, ECCB7326_RS25330, ECCB7326_RS01860, WP_000661633.1, WP_000855395.1, WP_000038002.1, ECCB7326_RS02940, ECCB7326_RS19520, WP_000122080.1, WP_000582946.1, ECCB7326_RS16345, WP_000086716.1, WP_000815358.1

Subsystem: Pyruvate metabolism